Lactobacillus brevis strain SF9B (Tjmoutinho/Lactobacillus): Atrazine degradation
Organism: Levilactobacillus brevis
4 reactions and 3 genes.
The model file names no subsystems; reactions are grouped by the subsystem or pathway that their identifiers have in BiGG, VMH, KEGG or MetaCyc, so a group may be only a fragment of its pathway.

- H2O + H+ + Cyromazine <=> NH3 + N-Cyclopropylammeline in the cytosol. rxn04779 (EC 3.5.4.-), encoded by 1580_._169_._peg_._2197.
- H2O + H+ + N-Cyclopropylammeline <=> NH3 + N-Cyclopropylammelide in the cytosol. rxn04780 (EC 3.5.4.-), encoded by 1580_._169_._peg_._2197.
- H2O + H+ + N-Cyclopropylammelide <=> Cyanuric acid + Cyclopropylamine in the cytosol. rxn04781 (EC 3.5.4.-), encoded by 1580_._169_._peg_._2197.
- H2O + Biuret <=> NH3 + Allophanate in the cytosol. biuret amidohydrolase (EC 3.5.1.84), encoded by 1580_._169_._peg_._1136 or 1580_._169_._peg_._2182.